Bifidobacterium_bifidum (ChildrenGutMicrobialGEMs): Lysine biosynthesis
Organism: Bifidobacterium bifidum
9 reactions.

1. N-Succinyl-LL-2,6-diaminoheptanedioate amidohydrolase, EC 3.5.1.18
   H2O + N-Succinyl-L-2,6-diaminopimelate <-> Succinate + LL-2,6-Diaminopimelate  (cyrosol)

2. LL-2,6-Diaminoheptanedioate 2-epimerase, EC 5.1.1.7
   LL-2,6-Diaminopimelate <-> meso-2,6-Diaminopimelate  (cyrosol)

3. UDP-N-acetylmuramoyl-L-alanyl-D-glutamate:meso-2,6-, EC 6.3.2.13
   ATP + meso-2,6-Diaminopimelate + UDP-N-acetylmuramoyl-L-alanyl-D-glutamate -> H+ + ADP + Phosphate + UDP-N-acetylmuramoyl-L-alanyl-D-gamma-glutamyl-meso-2-6-diaminopimelate  (cyrosol)

4. UDP-N-acetylmuramoyl-L-alanyl-D-glutamyl-meso-2,6-, EC 6.3.2.10
   ATP + UDP-N-acetylmuramoyl-L-alanyl-D-gamma-glutamyl-meso-2-6-diaminopimelate + Ala-Ala -> H+ + ADP + Phosphate + UDP-N-acetylmuramoyl-L-alanyl-D-glutamyl-6-carboxy-L-lysyl-D-alanyl- D-alanine  (cyrosol)

5. meso-2,6-Diaminoheptanedioate carboxy-lyase, EC 4.1.1.20
   H+ + meso-2,6-Diaminopimelate <-> CO2 + L-Lysine  (cyrosol)

6. N6-Acetyl-LL-2,6-diaminoheptanedioate amidohydrolase, EC 3.5.1.47
   H2O + N-acetyl-LL-2,6-diaminopimelate <-> Acetate + LL-2,6-Diaminopimelate  (cyrosol)

7. N-Succinyl-L-2,6-diaminoheptanedioate:2-ocoglytarate, EC 2.6.1.17
   2-Oxoglutarate + N-Succinyl-L-2,6-diaminopimelate <-> L-Glutamate + N-Succinyl-L-2-amino-6-oxopimelate  (cyrosol)

8. Succinyl-CoA:2,3,4,5-tetrahydropyridine-2,6-dicarboxylate, EC 2.3.1.117
   CoA + N-Succinyl-L-2-amino-6-oxopimelate -> H2O + Succinyl-CoA + tetrahydrodipicolinate  (cyrosol)

9. rxn03012, EC 3.5.99.-
   L-2-Amino-6-oxopimelate -> H+ + H2O + tetrahydrodipicolinate  (cyrosol)
   Genes: unknown gene